Tyrosine metabolism in Lentilactobacillus diolivorans DSM 14421
Subsystem of Lactobacillus diolivorans DSM 14421 (Tjmoutinho/Lactobacillus), a genome-scale metabolic model of Lentilactobacillus diolivorans DSM 14421. It holds 3 reactions and 10 genes.
The model file names no subsystems; reactions are grouped by the subsystem or pathway that their identifiers have in BiGG, VMH, KEGG or MetaCyc, so a group may be only a fragment of its pathway.

1. S-Adenosyl-L-methionine:tyramine N-methyltransferase (rxn01717_c), EC 2.1.1.27
   S-Adenosyl-L-methionine + Tyramine <=> S-Adenosyl-homocysteine + H+ + N-Methyltyramine  (cytosol)
   Genes: 1423739_._3_._peg_._2023

2. 4-Hydroxyphenylpyruvate:oxygen oxidoreductase (decarboxylating) (rxn00033_c), EC 1.2.3.13
   O2 + 2 p-hydroxyphenylpyruvate <=> 2 CO2 + 2 4-Hydroxyphenylacetate  (cytosol)
   Genes: 1423739_._3_._peg_._1707 or 1423739_._3_._peg_._2562 or 1423739_._3_._peg_._380

3. 3,4-Dihydroxyphenylethyleneglycol:NAD+ oxidoreductase (rxn03333_c), EC 1.1.1.1
   NAD + 3,4-Dihydroxyphenylethyleneglycol <=> NADH + H+ + 3,4-Dihydroxymandelaldehyde  (cytosol)
   Genes: 1423739_._3_._peg_._1025 or 1423739_._3_._peg_._1160 or 1423739_._3_._peg_._1547 or 1423739_._3_._peg_._1734 or 1423739_._3_._peg_._2392 or 1423739_._3_._peg_._251